# Biosynthesis of secondary metabolites - Achromobacter sp. 77 (part 3 of 3)
KEGG pathway acho01110
Organism: Achromobacter sp. 77 (Prokaryotes > Bacteria > Betaproteobacteria > Achromobacter)
Derived from the reference map by orthology, which does not show that the pathway is active here.
Only part of this genome's gene assignments is listed here.

## Further reactions
  CDP-diacylglycerol <=> Phosphatidylserine. CDP-diacylglycerol + L-Serine <=> CMP + Phosphatidylserine (R01800, EC 2.7.8.8). Catalysed by CDP-diacylglycerol---serine O-phosphatidyltransferase: pssA (H4P35_05030).
  Phosphatidylserine <=> Phosphatidylethanolamine. Phosphatidylserine <=> Phosphatidylethanolamine + CO2 (R02055, EC 4.1.1.65). Catalysed by phosphatidylserine decarboxylase: psd (H4P35_12820).
  Phosphatidate <=> CDP-diacylglycerol. CTP + Phosphatidate <=> Diphosphate + CDP-diacylglycerol (R01799, EC 2.7.7.41). Catalysed by phosphatidate cytidylyltransferase: H4P35_11025.
  Phosphatidate <=> 1-Acyl-sn-glycerol 3-phosphate. Phosphatidate + CoA <=> 1-Acyl-sn-glycerol 3-phosphate + Acyl-CoA (R02241, EC 2.3.1.51). Catalysed by 1-acyl-sn-glycerol-3-phosphate acyltransferase: H4P35_02620, H4P35_03905.
  Phosphatidylcholine <=> 1,2-Diacyl-sn-glycerol. Phosphatidylcholine + H2O <=> 1,2-Diacyl-sn-glycerol + Choline phosphate (R01312, EC 3.1.4.3). Catalysed by phospholipase C: H4P35_05785, H4P35_08200, H4P35_10360.
  1,2-Diacyl-sn-glycerol <=> Phosphatidate. ATP + 1,2-Diacyl-sn-glycerol <=> ADP + Phosphatidate (R02240, EC 2.7.1.107). Catalysed by diacylglycerol kinase (ATP): H4P35_22650.
  Phosphatidylethanolamine <=> 1,2-Diacyl-sn-glycerol. Phosphatidylethanolamine + H2O <=> 1,2-Diacyl-sn-glycerol + Ethanolamine phosphate (R02052, EC 3.1.4.3). Catalysed by phospholipase C: H4P35_05785, H4P35_08200, H4P35_10360.
  Phosphatidylethanolamine <=> Phosphatidyl-N-methylethanolamine. S-Adenosyl-L-methionine + Phosphatidylethanolamine <=> S-Adenosyl-L-homocysteine + Phosphatidyl-N-methylethanolamine (R02056, EC 2.1.1.17). Catalysed by phosphatidylethanolamine/phosphatidyl-N-methylethanolamine N-methyltransferase: H4P35_13475.
  Phosphatidyl-N-methylethanolamine <=> Phosphatidyl-N-dimethylethanolamine. S-Adenosyl-L-methionine + Phosphatidyl-N-methylethanolamine <=> S-Adenosyl-L-homocysteine + Phosphatidyl-N-dimethylethanolamine (R03424, EC 2.1.1.71). Catalysed by phosphatidylethanolamine/phosphatidyl-N-methylethanolamine N-methyltransferase: H4P35_13475.
  Phosphatidyl-N-dimethylethanolamine <=> Phosphatidylcholine. S-Adenosyl-L-methionine + Phosphatidyl-N-dimethylethanolamine <=> S-Adenosyl-L-homocysteine + Phosphatidylcholine (R01320, EC 2.1.1.71). Catalysed by phosphatidylethanolamine/phosphatidyl-N-methylethanolamine N-methyltransferase: H4P35_13475.
  ADP <=> ATP. ATP + NDP <=> ADP + Nucleoside triphosphate (R00331, EC 2.7.4.6). Catalysed by nucleoside-diphosphate kinase: ndk (H4P35_08695).
  L-Ornithine <=> L-Glutamate 5-semialdehyde. L-Ornithine + 2-Oxoglutarate <=> L-Glutamate 5-semialdehyde + L-Glutamate (R00667, EC 2.6.1.13). Catalysed by ornithine--oxo-acid transaminase: H4P35_12795.
  L-Glutamate 5-semialdehyde <=> L-Glutamyl 5-phosphate. L-Glutamate 5-semialdehyde + Orthophosphate + NADP+ <=> L-Glutamyl 5-phosphate + NADPH + H+ (R03313, EC 1.2.1.41). Catalysed by glutamate-5-semialdehyde dehydrogenase: H4P35_19500.
  N-Acetyl-L-glutamate 5-semialdehyde <=> N-Acetyl-L-glutamate 5-phosphate. N-Acetyl-L-glutamate 5-semialdehyde + Orthophosphate + NADP+ <=> N-Acetyl-L-glutamate 5-phosphate + NADPH + H+ (R03443, EC 1.2.1.38). Catalysed by N-acetyl-gamma-glutamyl-phosphate reductase: H4P35_02895, argC (H4P35_13890).
  S-Adenosylmethioninamine + Putrescine <=> Spermidine. S-Adenosylmethioninamine + Putrescine <=> 5'-Methylthioadenosine + Spermidine (R01920, EC 2.5.1.16). Catalysed by spermidine synthase: H4P35_01335, H4P35_17050.
  sn-Glycerol 3-phosphate <=> Glycerone phosphate. sn-Glycerol 3-phosphate + NAD+ <=> Glycerone phosphate + NADH + H+ (R00842, EC 1.1.1.94). Catalysed by glycerol-3-phosphate dehydrogenase (NAD(P)+): H4P35_25180.
  sn-Glycerol 3-phosphate <=> Glycerone phosphate. sn-Glycerol 3-phosphate + NADP+ <=> Glycerone phosphate + NADPH + H+ (R00844, EC 1.1.1.94). Catalysed by glycerol-3-phosphate dehydrogenase (NAD(P)+): H4P35_25180.
  sn-Glycerol 3-phosphate <=> Glycerone phosphate. sn-Glycerol 3-phosphate + FAD <=> Glycerone phosphate + FADH2 (R00848, EC 1.1.5.3). Catalysed by glycerol-3-phosphate dehydrogenase: H4P35_12025.
  sn-Glycerol 3-phosphate <=> 1-Acyl-sn-glycerol 3-phosphate. Acyl phosphate + sn-Glycerol 3-phosphate <=> 1-Acyl-sn-glycerol 3-phosphate + Orthophosphate (R12241, EC 2.3.1.275). Catalysed by acyl phosphate:glycerol-3-phosphate acyltransferase: plsY (H4P35_12265).
  D-Ribulose 5-phosphate <=> D-Xylulose 5-phosphate (R01529, EC 5.1.3.1). Catalysed by ribulose-phosphate 3-epimerase: rpe (H4P35_01735).
  2-Polyprenyl-6-methoxy-1,4-benzoquinone <=> 2-Polyprenyl-3-methyl-6-methoxy-1,4-benzoquinone. 2-Polyprenyl-6-methoxy-1,4-benzoquinone + S-Adenosyl-L-methionine <=> 2-Polyprenyl-3-methyl-6-methoxy-1,4-benzoquinone + S-Adenosyl-L-homocysteine (R08774). Catalysed by demethylmenaquinone methyltransferase / 2-methoxy-6-polyprenyl-1,4-benzoquinol methylase: ubiE.
  2-Polyprenyl-3-methyl-6-methoxy-1,4-benzoquinone <=> 2-Polyprenyl-3-methyl-5-hydroxy-6-methoxy-1,4-benzoquinone. 2-Polyprenyl-3-methyl-6-methoxy-1,4-benzoquinone + Reduced acceptor + Oxygen <=> 2-Polyprenyl-3-methyl-5-hydroxy-6-methoxy-1,4-benzoquinone + Acceptor + H2O (R08775, EC 1.14.13.-). Catalysed by 3-demethoxyubiquinol 3-hydroxylase: coq7.
  D-Fructose 1,6-bisphosphate <=> Glycerone phosphate + D-Glyceraldehyde 3-phosphate (R01068, EC 4.1.2.13). Catalysed by fructose-bisphosphate aldolase, class II: H4P35_20275.
  D-Glyceraldehyde 3-phosphate <=> Glycerone phosphate (R01015, EC 5.3.1.1). Catalysed by triosephosphate isomerase (TIM): H4P35_05185.
  D-Glyceraldehyde 3-phosphate <=> 3-Phospho-D-glyceroyl phosphate. D-Glyceraldehyde 3-phosphate + Orthophosphate + NAD+ <=> 3-Phospho-D-glyceroyl phosphate + NADH + H+ (R01061, EC 1.2.1.12). Catalysed by glyceraldehyde 3-phosphate dehydrogenase (phosphorylating): gap (H4P35_20435).
  D-Glyceraldehyde 3-phosphate + D-Fructose 6-phosphate <=> D-Erythrose 4-phosphate + D-Xylulose 5-phosphate. D-Fructose 6-phosphate + D-Glyceraldehyde 3-phosphate <=> D-Erythrose 4-phosphate + D-Xylulose 5-phosphate (R01067, EC 2.2.1.1). Catalysed by transketolase: H4P35_09555, H4P35_09560, H4P35_19665, H4P35_19670, tkt (H4P35_20440).
  D-Glyceraldehyde 3-phosphate + Sedoheptulose 7-phosphate <=> D-Xylulose 5-phosphate + D-Ribose 5-phosphate. Sedoheptulose 7-phosphate + D-Glyceraldehyde 3-phosphate <=> D-Ribose 5-phosphate + D-Xylulose 5-phosphate (R01641, EC 2.2.1.1). Catalysed by transketolase: H4P35_09555, H4P35_09560, H4P35_19665, H4P35_19670, tkt.
  D-Ribose 5-phosphate <=> 5-Phospho-alpha-D-ribose 1-diphosphate. ATP + D-Ribose 5-phosphate <=> AMP + 5-Phospho-alpha-D-ribose 1-diphosphate (R01049, EC 2.7.6.1). Catalysed by ribose-phosphate pyrophosphokinase: prs (H4P35_21505), H4P35_22820.
  D-Ribose 5-phosphate <=> D-Ribulose 5-phosphate (R01056, EC 5.3.1.6). Catalysed by ribose 5-phosphate isomerase A: rpiA (H4P35_08190).
  D-Glyceraldehyde 3-phosphate + Sedoheptulose 7-phosphate <=> D-Erythrose 4-phosphate + D-Fructose 6-phosphate. Sedoheptulose 7-phosphate + D-Glyceraldehyde 3-phosphate <=> D-Erythrose 4-phosphate + D-Fructose 6-phosphate (R08575, EC 2.2.1.2). Catalysed by transaldolase: tal (H4P35_19980).
  D-Fructose 6-phosphate <=> D-Fructose 1,6-bisphosphate. D-Fructose 1,6-bisphosphate + H2O <=> D-Fructose 6-phosphate + Orthophosphate (R00762, EC 3.1.3.11). Catalysed by fructose-1,6-bisphosphatase I: H4P35_07770.
  2-Oxoadipate <=> Glutaryl-CoA. 2-Oxoadipate + CoA + NAD+ <=> Glutaryl-CoA + CO2 + NADH + H+ (R01933, EC 1.2.1.-). Catalysed by dihydrolipoyl dehydrogenase: lpdA, H4P35_12325; 2-oxoglutarate dehydrogenase E2 component (dihydrolipoamide succinyltransferase): odhB.
  Glutaryl-CoA <=> Crotonoyl-CoA. Glutaryl-CoA + Electron-transferring flavoprotein <=> Crotonoyl-CoA + Reduced electron-transferring flavoprotein + CO2 (R02488, EC 1.3.8.6). Catalysed by glutaryl-CoA dehydrogenase: H4P35_20135.
  Indole <=> L-Tryptophan. L-Serine + Indole <=> L-Tryptophan + H2O (R00674, EC 4.2.1.20). Catalysed by tryptophan synthase alpha chain: H4P35_05890; tryptophan synthase beta chain: trpB.
  S-Adenosyl-L-methionine <=> S-Adenosylmethioninamine. S-Adenosyl-L-methionine + H+ <=> S-Adenosylmethioninamine + CO2 (R00178, EC 4.1.1.50). Catalysed by S-adenosylmethionine decarboxylase: speD (H4P35_17025).
  Shikimate <=> 3-Dehydroshikimate. Shikimate + PQQ <=> 3-Dehydroshikimate + PQQH2 (R02415, EC 1.1.5.8). Catalysed by quinate dehydrogenase (quinone): H4P35_13430.
  L-Arginine <=> Urea + L-Ornithine. L-Arginine + H2O <=> L-Ornithine + Urea (R00551, EC 3.5.3.1). Catalysed by arginase: rocF (H4P35_12790).
  Urea <=> Urea-1-carboxylate. ATP + Urea + HCO3- <=> ADP + Orthophosphate + Urea-1-carboxylate (R00774, EC 6.3.4.6). Catalysed by urea/guanidine carboxylase: uca (H4P35_20885).
  Urea-1-carboxylate <=> CO2. Urea-1-carboxylate + H2O <=> 2 CO2 + 2 Ammonia (R00005, EC 3.5.1.54). Catalysed by allophanate hydrolase: atzF (H4P35_20890).
  L-Arginine <=> L-Citrulline. L-Arginine + H2O <=> L-Citrulline + Ammonia (R00552, EC 3.5.3.6). Catalysed by arginine deiminase: arcA (H4P35_18030).
  L-Arginine <=> Agmatine. L-Arginine <=> Agmatine + CO2 (R00566, EC 4.1.1.19). Catalysed by arginine decarboxylase: H4P35_23115.
  Prephenate <=> 3-(4-Hydroxyphenyl)pyruvate. Prephenate + NAD+ <=> 3-(4-Hydroxyphenyl)pyruvate + CO2 + NADH + H+ (R01728, EC 1.3.1.12). Catalysed by prephenate dehydrogenase: H4P35_07010.
  Isocitrate <=> Oxalosuccinate. Isocitrate + NADP+ <=> Oxalosuccinate + NADPH + H+ (R01899, EC 1.1.1.42). Catalysed by isocitrate dehydrogenase: icd (H4P35_04760), H4P35_13780.
  Oxalosuccinate <=> 2-Oxoglutarate. Oxalosuccinate <=> 2-Oxoglutarate + CO2 (R00268, EC 1.1.1.42). Catalysed by isocitrate dehydrogenase: icd, H4P35_13780.
  (S)-Malate <=> Fumarate. (S)-Malate <=> Fumarate + H2O (R01082, EC 4.2.1.2). Catalysed by fumarate hydratase, class I: H4P35_03930; fumarate hydratase subunit alpha: H4P35_18905; fumarate hydratase subunit beta: H4P35_18910; fumarate hydratase, class II: fumC (H4P35_04085).
  D-Glucose 1-phosphate <=> alpha-D-Glucose 6-phosphate (R00959, EC 5.4.2.2). Catalysed by phosphomannomutase / phosphoglucomutase: H4P35_17320, H4P35_22950.
  alpha-D-Glucose 6-phosphate <=> beta-D-Glucose 6-phosphate (R02739, EC 5.3.1.9). Catalysed by glucose-6-phosphate isomerase: pgi (H4P35_17315), pgi (H4P35_22955).
  D-Glucono-1,5-lactone 6-phosphate <=> 6-Phospho-D-gluconate. D-Glucono-1,5-lactone 6-phosphate + H2O <=> 6-Phospho-D-gluconate (R02035, EC 3.1.1.31). Catalysed by 6-phosphogluconolactonase: H4P35_21330.
  alpha-D-Glucose 6-phosphate <=> beta-D-Fructose 6-phosphate (R02740, EC 5.3.1.9). Catalysed by glucose-6-phosphate isomerase: pgi.
  alpha-D-Glucose 6-phosphate <=> D-Fructose 6-phosphate (R13199, EC 5.3.1.9). Catalysed by glucose-6-phosphate isomerase: pgi.
  D-Glucose 1-phosphate <=> D-Glucose 6-phosphate (R08639, EC 5.4.2.2). Catalysed by phosphomannomutase / phosphoglucomutase: H4P35_17320, H4P35_22950.
  D-Glucono-1,5-lactone <=> D-Gluconic acid. D-Glucono-1,5-lactone + H2O <=> D-Gluconic acid (R01519, EC 3.1.1.17). Catalysed by gluconolactonase: H4P35_13290, H4P35_13660.
  D-Glucose 6-phosphate <=> D-Fructose 6-phosphate (R00771, EC 5.3.1.9). Catalysed by glucose-6-phosphate isomerase: pgi.
  1D-myo-Inositol 3-phosphate <=> myo-Inositol. 1D-myo-Inositol 3-phosphate + H2O <=> myo-Inositol + Orthophosphate (R01187, EC 3.1.3.25). Catalysed by myo-inositol-1(or 4)-monophosphatase: H4P35_03615, H4P35_17770.
  Starch <=> D-Glucose 1-phosphate. Starch + Orthophosphate <=> Amylose + D-Glucose 1-phosphate (R02111, EC 2.4.1.1). Catalysed by 4-alpha-glucanotransferase: malQ (H4P35_12995).
  Starch <=> Maltose + Dextrin. Starch <=> Dextrin + Maltose (R02112, EC 3.2.1.1). Catalysed by maltose alpha-D-glucosyltransferase / alpha-amylase: treS (H4P35_13015).
  Maltodextrin <=> Maltose. Maltodextrin + H2O <=> Maltose (R11262, EC 3.2.1.1). Catalysed by maltose alpha-D-glucosyltransferase / alpha-amylase: treS.
  L-Homoserine <=> O-Succinyl-L-homoserine. Succinyl-CoA + L-Homoserine <=> CoA + O-Succinyl-L-homoserine (R01777, EC 2.3.1.46). Catalysed by homoserine O-acetyltransferase/O-succinyltransferase: H4P35_02105.
  Succinate <=> Succinyl-CoA. ATP + Succinate + CoA <=> ADP + Orthophosphate + Succinyl-CoA (R00405, EC 6.2.1.5). Catalysed by succinyl-CoA synthetase alpha subunit: sucD (H4P35_07685); succinyl-CoA synthetase beta subunit: sucC (H4P35_07680).
  Succinate <=> Fumarate. Quinone + Succinate <=> Hydroquinone + Fumarate (R02164, EC 1.3.5.1). Catalysed by succinate dehydrogenase flavoprotein subunit: H4P35_06365; succinate dehydrogenase iron-sulfur subunit: H4P35_06370; succinate dehydrogenase cytochrome b subunit: sdhC (H4P35_06355); succinate dehydrogenase membrane anchor subunit: sdhD (H4P35_06360); succinate dehydrogenase flavoprotein subunit: H4P35_21975; succinate dehydrogenase iron-sulfur subunit: H4P35_21960.
  Succinate <=> Succinyl-CoA. Succinyl-CoA + Acetate <=> Acetyl-CoA + Succinate (R10343, EC 2.8.3.18). Catalysed by succinyl-CoA:acetate CoA-transferase: H4P35_19595.
  L-Threonine <=> Glycine. L-Threonine <=> Glycine + Acetaldehyde (R00751, EC 4.1.2.48). Catalysed by threonine aldolase: H4P35_00045, ltaE (H4P35_06165).
  L-Threonine <=> 2-Oxobutanoate. L-Threonine <=> 2-Oxobutanoate + Ammonia (R00996, EC 4.3.1.19). Catalysed by threonine dehydratase: H4P35_05055, ilvA, H4P35_18990.
  Penicillin <=> 6-Aminopenicillanate. Penicillin + H2O <=> Carboxylate + 6-Aminopenicillanate (R02170, EC 3.5.1.11). Catalysed by penicillin G amidase: H4P35_05365.
  Fe-coproporphyrin III <=> Coproporphyrin III. Fe-coproporphyrin III + 2 H+ <=> Coproporphyrin III + Fe2+ (R11329, EC 4.99.1.9). Catalysed by protoporphyrin/coproporphyrin ferrochelatase: H4P35_04675.
  Aminofructose 6-phosphate <=> Iminoerythrose 4-phosphate. Aminofructose 6-phosphate + D-Ribose 5-phosphate <=> Iminoerythrose 4-phosphate + Sedoheptulose 7-phosphate (R06590, EC 2.2.1.1). Catalysed by transketolase: H4P35_09555, H4P35_09560, H4P35_19665, H4P35_19670, tkt.
  AMP <=> ADP. ATP + AMP <=> 2 ADP (R00127, EC 2.7.4.3). Catalysed by adenylate kinase: adk (H4P35_16145).
  IMP <=> 1-(5'-Phosphoribosyl)-5-formamido-4-imidazolecarboxamide. IMP + H2O <=> 1-(5'-Phosphoribosyl)-5-formamido-4-imidazolecarboxamide (R01127, EC 3.5.4.10). Catalysed by phosphoribosylaminoimidazolecarboxamide formyltransferase / IMP cyclohydrolase: purH (H4P35_04445).
  IMP <=> Xanthosine 5'-phosphate. IMP + NAD+ + H2O <=> Xanthosine 5'-phosphate + NADH + H+ (R01130, EC 1.1.1.205). Catalysed by IMP dehydrogenase: guaB (H4P35_14910).
  Xanthosine 5'-phosphate <=> Xanthosine. Xanthosine 5'-phosphate + H2O <=> Xanthosine + Orthophosphate (R02719, EC 3.1.3.5). Catalysed by 5'-nucleotidase: H4P35_24530; 5'/3'-nucleotidase: surE (H4P35_12270); 5'-nucleotidase / UDP-sugar diphosphatase: H4P35_03795.
  L-Asparagine <=> L-Aspartate. L-Asparagine + H2O <=> L-Aspartate + Ammonia (R00485, EC 3.5.1.1). Catalysed by L-asparaginase: H4P35_26890; L-asparaginase / beta-aspartyl-peptidase: H4P35_06215.
  Sulfate <=> Adenylyl sulfate. ATP + Sulfate <=> Diphosphate + Adenylyl sulfate (R00529, EC 2.7.7.4). Catalysed by sulfate adenylyltransferase subunit 1: H4P35_07135; sulfate adenylyltransferase subunit 2: cysD (H4P35_07130).
  L-Asparagine <=> L-Aspartate. ATP + L-Aspartate + L-Glutamine + H2O <=> AMP + Diphosphate + L-Asparagine + L-Glutamate (R00578, EC 6.3.5.4). Catalysed by asparagine synthase (glutamine-hydrolysing): asnB (H4P35_22975).
  N-Acetylornithine <=> L-Ornithine. N-Acetylornithine + H2O <=> Acetate + L-Ornithine (R00669, EC 3.5.1.16). Catalysed by acetylornithine deacetylase: argE (H4P35_05880).
  (S)-Lactate <=> Pyruvate. (S)-Lactate + NAD+ <=> Pyruvate + NADH + H+ (R00703, EC 1.1.1.27). Catalysed by L-lactate dehydrogenase: H4P35_25545.
  Ethanol <=> Acetaldehyde. Ethanol + NADP+ <=> Acetaldehyde + NADPH + H+ (R00746, EC 1.1.1.2). Catalysed by alcohol dehydrogenase (NADP+): H4P35_16920.
  Ethanol <=> Acetaldehyde. Ethanol + NAD+ <=> Acetaldehyde + NADH + H+ (R00754, EC 1.1.1.1). Catalysed by S-(hydroxymethyl)glutathione dehydrogenase / alcohol dehydrogenase: H4P35_01490; alcohol dehydrogenase, propanol-preferring: H4P35_12775, H4P35_13375, adhP (H4P35_20085); alcohol / (R,R)-butanediol / aldehyde dehydrogenase: H4P35_19180.
  5-Phosphoribosylamine <=> 5-Phospho-alpha-D-ribose 1-diphosphate. 5-Phosphoribosylamine + Diphosphate + L-Glutamate <=> L-Glutamine + 5-Phospho-alpha-D-ribose 1-diphosphate + H2O (R01072, EC 2.4.2.14). Catalysed by amidophosphoribosyltransferase: purF (H4P35_10970).
  L-Leucine <=> 4-Methyl-2-oxopentanoate. L-Leucine + 2-Oxoglutarate <=> 4-Methyl-2-oxopentanoate + L-Glutamate (R01090, EC 2.6.1.42). Catalysed by branched-chain amino acid aminotransferase: H4P35_04525, H4P35_05790.
  Butanoyl-CoA <=> Crotonoyl-CoA. Butanoyl-CoA + NAD+ <=> Crotonoyl-CoA + NADH + H+ (R01171, EC 1.3.1.44). Catalysed by enoyl-[acyl-carrier protein] reductase / trans-2-enoyl-CoA reductase (NAD+): H4P35_12360.
  Butanoyl-CoA <=> Crotonoyl-CoA. Butanoyl-CoA + FAD <=> FADH2 + Crotonoyl-CoA (R01175, EC 1.3.8.1, 1.3.8.7). Catalysed by butyryl-CoA dehydrogenase: H4P35_12090; acyl-CoA dehydrogenase: H4P35_02515, H4P35_10935, H4P35_12515, H4P35_22550.
  alpha-D-Glucose <=> beta-D-Glucose (R01602, EC 5.1.3.3). Catalysed by aldose 1-epimerase: H4P35_17915.
  Apo-[acyl-carrier protein] <=> Acyl-carrier protein. CoA + Apo-[acyl-carrier protein] <=> Adenosine 3',5'-bisphosphate + Acyl-carrier protein (R01625, EC 2.7.8.7). Catalysed by holo-[acyl-carrier protein] synthase: H4P35_16965.
  (S)-3-Hydroxybutanoyl-CoA <=> Acetoacetyl-CoA. (S)-3-Hydroxybutanoyl-CoA + NAD+ <=> Acetoacetyl-CoA + NADH + H+ (R01975, EC 1.1.1.35). Catalysed by 3-hydroxyacyl-CoA dehydrogenase / enoyl-CoA hydratase / 3-hydroxybutyryl-CoA epimerase: H4P35_17455.
  N-Acetylornithine <=> N-Acetyl-L-glutamate 5-semialdehyde. N-Acetylornithine + 2-Oxoglutarate <=> N-Acetyl-L-glutamate 5-semialdehyde + L-Glutamate (R02283, EC 2.6.1.11). Catalysed by acetylornithine/N-succinyldiaminopimelate aminotransferase: H4P35_00365, H4P35_08100.
  (R,R)-Butane-2,3-diol <=> (R)-Acetoin. (R,R)-Butane-2,3-diol + NAD+ <=> (R)-Acetoin + NADH + H+ (R02946, EC 1.1.1.4). Catalysed by alcohol / (R,R)-butanediol / aldehyde dehydrogenase: H4P35_19180.
  (S)-3-Hydroxybutanoyl-CoA <=> Crotonoyl-CoA. (S)-3-Hydroxybutanoyl-CoA <=> Crotonoyl-CoA + H2O (R03026, EC 4.2.1.150, 4.2.1.17). Catalysed by enoyl-CoA hydratase: H4P35_01805; short-chain-enoyl-CoA hydratase: H4P35_18475; 3-hydroxyacyl-CoA dehydrogenase / enoyl-CoA hydratase / 3-hydroxybutyryl-CoA epimerase: H4P35_17455.
  (S)-2-Methylbutanoyl-CoA <=> 2-Methylbut-2-enoyl-CoA. (S)-2-Methylbutanoyl-CoA + Acceptor <=> 2-Methylbut-2-enoyl-CoA + Reduced acceptor (R03172, EC 1.3.8.1, 1.3.8.7). Catalysed by butyryl-CoA dehydrogenase: H4P35_12090; acyl-CoA dehydrogenase: H4P35_02515, H4P35_10935, H4P35_12515, H4P35_22550.
  Links (S)-2-Methylbutanoyl-CoA and CoA. (S)-2-Methylbutanoyl-CoA + Enzyme N6-(dihydrolipoyl)lysine <=> CoA + [Dihydrolipoyllysine-residue (2-methylpropanoyl)transferase] S-(2-methylbutanoyl)dihydrolipoyllysine (R03174, EC 2.3.1.168). Catalysed by 2-oxoisovalerate dehydrogenase E2 component (dihydrolipoyl transacylase): H4P35_10255.
  5-Phosphoribosylamine <=> 5'-Phosphoribosylglycinamide. ATP + 5-Phosphoribosylamine + Glycine <=> ADP + Orthophosphate + 5'-Phosphoribosylglycinamide (R04144, EC 6.3.4.13). Catalysed by phosphoribosylamine---glycine ligase: purD (H4P35_08425).
  5'-Phosphoribosylglycinamide <=> 5'-Phosphoribosyl-N-formylglycinamide. 10-Formyltetrahydrofolate + 5'-Phosphoribosylglycinamide <=> Tetrahydrofolate + 5'-Phosphoribosyl-N-formylglycinamide (R04325, EC 2.1.2.2). Catalysed by phosphoribosylglycinamide formyltransferase 1: H4P35_15830.
  5'-Phosphoribosyl-N-formylglycinamide <=> 2-(Formamido)-N1-(5'-phosphoribosyl)acetamidine. ATP + 5'-Phosphoribosyl-N-formylglycinamide + L-Glutamine + H2O <=> ADP + Orthophosphate + 2-(Formamido)-N1-(5'-phosphoribosyl)acetamidine + L-Glutamate (R04463, EC 6.3.5.3). Catalysed by phosphoribosylformylglycinamidine synthase: purL (H4P35_15220).
  2-(Formamido)-N1-(5'-phosphoribosyl)acetamidine <=> Aminoimidazole ribotide. ATP + 2-(Formamido)-N1-(5'-phosphoribosyl)acetamidine <=> ADP + Orthophosphate + Aminoimidazole ribotide (R04208, EC 6.3.3.1). Catalysed by phosphoribosylformylglycinamidine cyclo-ligase: H4P35_04055.
  Aminoimidazole ribotide <=> 5-Carboxyamino-1-(5-phospho-D-ribosyl)imidazole. ATP + Aminoimidazole ribotide + HCO3- <=> ADP + Orthophosphate + 5-Carboxyamino-1-(5-phospho-D-ribosyl)imidazole (R07404, EC 6.3.4.18). Catalysed by 5-(carboxyamino)imidazole ribonucleotide synthase: H4P35_20245.
  5-Carboxyamino-1-(5-phospho-D-ribosyl)imidazole <=> 1-(5-Phospho-D-ribosyl)-5-amino-4-imidazolecarboxylate (R07405, EC 5.4.99.18). Catalysed by 5-(carboxyamino)imidazole ribonucleotide mutase: purE (H4P35_20250).
  1-(5-Phospho-D-ribosyl)-5-amino-4-imidazolecarboxylate <=> 1-(5'-Phosphoribosyl)-5-amino-4-(N-succinocarboxamide)-imidazole. ATP + 1-(5-Phospho-D-ribosyl)-5-amino-4-imidazolecarboxylate + L-Aspartate <=> ADP + Orthophosphate + 1-(5'-Phosphoribosyl)-5-amino-4-(N-succinocarboxamide)-imidazole (R04591, EC 6.3.2.6). Catalysed by phosphoribosylaminoimidazole-succinocarboxamide synthase: H4P35_20265.
  1-(5'-Phosphoribosyl)-5-amino-4-(N-succinocarboxamide)-imidazole <=> 1-(5'-Phosphoribosyl)-5-amino-4-imidazolecarboxamide. 1-(5'-Phosphoribosyl)-5-amino-4-(N-succinocarboxamide)-imidazole <=> Fumarate + 1-(5'-Phosphoribosyl)-5-amino-4-imidazolecarboxamide (R04559, EC 4.3.2.2). Catalysed by adenylosuccinate lyase: purB (H4P35_07865).
  1-(5'-Phosphoribosyl)-5-amino-4-imidazolecarboxamide <=> 1-(5'-Phosphoribosyl)-5-formamido-4-imidazolecarboxamide. 10-Formyltetrahydrofolate + 1-(5'-Phosphoribosyl)-5-amino-4-imidazolecarboxamide <=> Tetrahydrofolate + 1-(5'-Phosphoribosyl)-5-formamido-4-imidazolecarboxamide (R04560, EC 2.1.2.3). Catalysed by phosphoribosylaminoimidazolecarboxamide formyltransferase / IMP cyclohydrolase: purH.
  5'-Phosphoribosylglycinamide <=> 5'-Phosphoribosyl-N-formylglycinamide. Formate + ATP + 5'-Phosphoribosylglycinamide <=> ADP + Orthophosphate + 5'-Phosphoribosyl-N-formylglycinamide (R06974, EC 6.3.1.21). Catalysed by phosphoribosylglycinamide formyltransferase 2: purT (H4P35_25420).
  (2S,3S)-3-Hydroxy-2-methylbutanoyl-CoA <=> 2-Methylacetoacetyl-CoA. (2S,3S)-3-Hydroxy-2-methylbutanoyl-CoA + NAD+ <=> 2-Methylacetoacetyl-CoA + NADH + H+ (R04203, EC 1.1.1.35). Catalysed by 3-hydroxyacyl-CoA dehydrogenase / enoyl-CoA hydratase / 3-hydroxybutyryl-CoA epimerase: H4P35_17455.
  (2S,3S)-3-Hydroxy-2-methylbutanoyl-CoA <=> 2-Methylbut-2-enoyl-CoA. (2S,3S)-3-Hydroxy-2-methylbutanoyl-CoA <=> 2-Methylbut-2-enoyl-CoA + H2O (R04204, EC 4.2.1.17). Catalysed by enoyl-CoA hydratase: H4P35_01805; 3-hydroxyacyl-CoA dehydrogenase / enoyl-CoA hydratase / 3-hydroxybutyryl-CoA epimerase: H4P35_17455.
  2-Octaprenyl-6-methoxy-1,4-benzoquinone <=> 2-Octaprenyl-3-methyl-6-methoxy-1,4-benzoquinone. 2-Octaprenyl-6-methoxy-1,4-benzoquinone + S-Adenosyl-L-methionine <=> 2-Octaprenyl-3-methyl-6-methoxy-1,4-benzoquinone + S-Adenosyl-L-homocysteine (R04990). Catalysed by demethylmenaquinone methyltransferase / 2-methoxy-6-polyprenyl-1,4-benzoquinol methylase: ubiE.
  2-Octaprenyl-3-methyl-5-hydroxy-6-methoxy-1,4-benzoquinone <=> Ubiquinone-8. 2-Octaprenyl-3-methyl-5-hydroxy-6-methoxy-1,4-benzoquinone + S-Adenosyl-L-methionine <=> Ubiquinone-8 + S-Adenosyl-L-homocysteine (R05614, EC 2.1.1.64). Catalysed by 2-polyprenyl-6-hydroxyphenyl methylase / 3-demethylubiquinone-9 3-methyltransferase: ubiG.
  UDP-glucose <=> D-Glucose 1-phosphate. UTP + D-Glucose 1-phosphate <=> Diphosphate + UDP-glucose (R00289, EC 2.7.7.9). Catalysed by UTP--glucose-1-phosphate uridylyltransferase: galU (H4P35_04500), galU (H4P35_18085).
  (S)-3-Methyl-2-oxopentanoic acid + Enzyme N6-(lipoyl)lysine <=> [Dihydrolipoyllysine-residue (2-methylpropanoyl)transferase] S-(2-methylbutanoyl)dihydrolipoyllysine + CO2 (R04225, EC 1.2.4.4). Catalysed by 2-oxoisovalerate dehydrogenase E1 component subunit alpha: H4P35_10245; 2-oxoisovalerate dehydrogenase E1 component subunit beta: H4P35_10250; 2-oxoisovalerate dehydrogenase E1 component: H4P35_24580.
  Prephytoene diphosphate <=> all-trans-Phytoene + Diphosphate (R07270, EC 2.5.1.32). Catalysed by 15-cis-phytoene synthase: hpnD.
  Enzyme N6-(dihydrolipoyl)lysine + NAD+ <=> Enzyme N6-(lipoyl)lysine + NADH + H+ (R07618, EC 1.8.1.4). Catalysed by dihydrolipoyl dehydrogenase: lpdA, H4P35_12325.

## Other genes on the map
  plsX (H4P35_05975): phosphate acyltransferase PlsX [K03621; EC 2.3.1.274]

## Modules complete in this genome
  Valine/isoleucine biosynthesis, pyruvate => valine / 2-oxobutanoate => isoleucine (M00019)
  Shikimate pathway, phosphoenolpyruvate + erythrose-4P => chorismate (M00022)
  Tryptophan biosynthesis, chorismate => tryptophan (M00023)
  Phenylalanine biosynthesis, chorismate => phenylpyruvate => phenylalanine (M00024)
  Histidine biosynthesis, PRPP => histidine (M00026)
  Glyoxylate cycle (M00012)
  Ubiquinone biosynthesis, prokaryotes, chorismate (+ polyprenyl-PP) => ubiquinol (M00117)
  Threonine biosynthesis, aspartate => homoserine => threonine (M00018)
  Heme biosynthesis, plants and bacteria, glutamate => heme (M00121)
  Leucine biosynthesis, 2-oxoisovalerate => 2-oxoisocaproate (M00432)
  Siroheme biosynthesis, glutamyl-tRNA => siroheme (M00846)
  dTDP-L-Rha biosynthesis, Glc-1P => dTDP-L-Rha (M00793)
